Glyoxylate and dicarboxylate metabolism in Methylophaga nitratireducenticrescens
Subsystem of KBase model GCF_000260985.3, a genome-scale metabolic model of Methylophaga nitratireducenticrescens. It holds 10 reactions and 13 genes.
The model file names no subsystems; reactions are grouped by the subsystem or pathway that their identifiers have in BiGG, VMH, KEGG or MetaCyc, so a group may be only a fragment of its pathway.

reaction | equation | compartment | EC | gene rule | PMID
rxn01280_c0: (R)-Glycerate:NAD+ oxidoreductase | NAD + Glycerate <-> NADH + H+ + Tartronate semialdehyde | cytosol | 1.1.1.60 | Q7A_RS11060 | -
rxn01281_c0: (R)-Glycerate:NADP+ oxidoreductase | NADP + Glycerate <-> NADPH + H+ + Tartronate semialdehyde | cytosol | 1.1.1.60 | Q7A_RS11060 | -
rxn00006_c0: hydrogen-peroxide:hydrogen-peroxide oxidoreductase | 2 H2O2 -> 2 H2O + O2 | cytosol | 1.11.1.21, 1.11.1.6 | Q7A_RS00800 and Q7A_RS12575 and Q7A_RS01925 | -
rxn00328_c0: 4-hydroxy-2-oxoglutarate glyoxylate-lyase (pyruvate-forming) | 4-Hydroxy-2-oxoglutarate <-> Pyruvate + Glyoxalate | cytosol | 4.1.3.16, 4.1.3.42 | Q7A_RS10595 | -
rxn00324_c0: Glycolate:NADP+ oxidoreductase | NADP + Glycolate <-> NADPH + Glyoxalate + H+ | cytosol | 1.1.1.26, 1.1.1.79 | Q7A_RS13040 | -
rxn00512_c0: Glycolate:NAD+ oxidoreductase | NAD + Glycolate <-> NADH + Glyoxalate + H+ | cytosol | 1.1.1.26, 1.1.1.29, 1.1.99.14 | Q7A_RS13040 | -
rxn05734_c0: aldehyde dehydrogenase (glyoxylate, NAD) | H2O + NAD + Glyoxalate <-> NADH + 2 H+ + Oxalate | cytosol | - | Q7A_RS01935 and Q7A_RS09160 | -
rxn00691_c0: 10-Formyltetrahydrofolate amidohydrolase | H2O + 10-Formyltetrahydrofolate -> Formate + H+ + Tetrahydrofolate | cytosol | 3.5.1.10 | Q7A_RS05595 | -
rxn00371_c0: Formate:NAD+ oxidoreductase | NAD + Formate -> NADH + CO2 | cytosol | 1.17.1.9, 1.2.1.2 | Q7A_RS09540 or (Q7A_RS03825 and Q7A_RS09140) | -
rxn00980_c0: 2-Phosphoglycolate phosphohydrolase | H2O + 2-Phosphoglycolate -> Phosphate + Glycolate | cytosol | 3.1.3.18 | Q7A_RS08110 | -

Genes: Q7A_RS11060, Q7A_RS13040, Q7A_RS01935, Q7A_RS09160, Q7A_RS00800, Q7A_RS12575, Q7A_RS01925, Q7A_RS10595, Q7A_RS05595, Q7A_RS09540, Q7A_RS03825, Q7A_RS09140, Q7A_RS08110